Streptomyces albus (jmcamza/biotech-strains-gems): Transport
Organism: Streptomyces albus
95 reactions and 78 genes.
The model file names no subsystems; reactions are grouped by the subsystem or pathway that their identifiers have in BiGG, VMH, KEGG or MetaCyc, so a group may be only a fragment of its pathway.

reaction | equation | compartment | EC | gene rule | PMID
2  hydroxymethyl phenol transport inout via proton symport | H+ [extracellular space] + 2 Hydroxymethyl phenol [extracellular space] ⇌ H+ [cytosol] + 2 Hydroxymethyl phenol [cytosol] | several | - | - | -
2 Phosphoglycolate transport inout via proton symport | H+ [extracellular space] + 2-Phosphoglycolate [extracellular space] ⇌ 2-Phosphoglycolate [cytosol] + H+ [cytosol] | several | - | - | -
3  AMP transport inout via proton symport | 3'-AMP [extracellular space] + H+ [extracellular space] ⇌ H+ [cytosol] + 3'-AMP [cytosol] | several | - | - | -
3  CMP transport in via proton symport | 3'-cmp [extracellular space] + H+ [extracellular space] ⇌ H+ [cytosol] + 3'-cmp [cytosol] | several | - | - | -
Guanosine 3  phsophate transport inout via proton symport | 3'-GMP [extracellular space] + H+ [extracellular space] ⇌ H+ [cytosol] + 3'-GMP [cytosol] | several | - | - | -
3  UMP transport in via proton symport | 3'-UMP [extracellular space] + H+ [extracellular space] ⇌ H+ [cytosol] + 3'-UMP [cytosol] | several | - | - | -
L arabinitol transport via passive diffusion | L Arabinitol [extracellular space] ⇌ L Arabinitol [cytosol] | several | - | - | -
Acetoin transport via ABC system | ATP [cytosol] + H2O [cytosol] + R Acetoin [extracellular space] → ADP [cytosol] + H+ [cytosol] + Phosphate [cytosol] + R Acetoin [cytosol] | several | - | - | -
ACYSBMNt | Acetyl-cystine-bimane [cytosol] ⇌ Acetyl-cystine-bimane [extracellular space] | several | - | - | -
Agmatine/putrescine antiporter (periplasm) | Putrescine [cytosol] + Agmatine [periplasm] ⇌ Agmatine [cytosol] + Putrescine [periplasm] | several | - | WP_040248463.1 | -
L-arabinose transport via ABC system | ATP [cytosol] + H2O [cytosol] + L-Arabinose [extracellular space] → ADP [cytosol] + L-Arabinose [cytosol] + H+ [cytosol] + Phosphate [cytosol] | several | 3.6.3.17 | WP_040246223.1 and WP_040246224.1 and WP_040254862.1 | -
L-arabinose transport via proton symport | L-Arabinose [extracellular space] + H+ [extracellular space] ⇌ L-Arabinose [cytosol] + H+ [cytosol] | several | - | WP_078844875.1 | -
Arbutin transport via PEPPyr PTS | Phosphoenolpyruvate [cytosol] + Arbutin [extracellular space] → Arbutin 6-phosphate [cytosol] + Pyruvate [cytosol] | several | - | WP_040247371.1 and WP_040255165.1 and WP_040255166.1 | -
L asparagine reversible transport via proton symport | L-Asparagine [extracellular space] + H+ [extracellular space] ⇌ L-Asparagine [cytosol] + H+ [cytosol] | several | - | WP_040246147.1 | -
Beta Alanine transport in via proton symport | Beta-Alanine [extracellular space] + H+ [extracellular space] → Beta-Alanine [cytosol] + H+ [cytosol] | several | - | WP_052482908.1 | -
BMNt | Bimane [cytosol] ⇌ Bimane [extracellular space] | several | - | - | -
Butanesulfonate transport via ABC system | ATP [cytosol] + H2O [cytosol] + Butanesulfonate [extracellular space] → ADP [cytosol] + H+ [cytosol] + Phosphate [cytosol] + Butanesulfonate [cytosol] | several | - | - | -
Cadmium transport out via ABC system | ATP [cytosol] + Cadmium [cytosol] + H2O [cytosol] → ADP [cytosol] + H+ [cytosol] + Phosphate [cytosol] + Cadmium [extracellular space] | several | 3.6.3.46 | WP_040255478.1 | -
Cellobiose transport via PEP:Pyr PTS | Phosphoenolpyruvate [cytosol] + Cellobiose [extracellular space] → Pyruvate [periplasm] + 6pgg c [cytosol] | several | - | - | -
Choline transport via ABC system | ATP [cytosol] + H2O [cytosol] + Choline [extracellular space] → ADP [cytosol] + Choline [cytosol] + H+ [cytosol] + Phosphate [cytosol] | several | - | WP_040249977.1 and WP_040255666.1 and WP_040255668.1 and WP_040255670.1 | -
Cobalt (Co+2) transport via diffusion (extracellular to cytoplasm) | Co2+ [cytosol] ⇌ Co2+ [extracellular space] | several | - | WP_040254563.1 | -
L-carnitine transport via ABC system | ATP [cytosol] + H2O [cytosol] + L-Carnitine [extracellular space] → ADP [cytosol] + L-Carnitine [cytosol] + H+ [cytosol] + Phosphate [cytosol] | several | - | WP_040249977.1 and WP_040255666.1 and WP_040255668.1 and WP_040255670.1 | -
Diacetyl transport out via proton antiport | H+ [extracellular space] + Diacetyl [cytosol] → H+ [cytosol] + Diacetyl [extracellular space] | several | - | - | -
Dihydroxyacetone transport via facilitated diffusion | Dihydroxyacetone [extracellular space] ⇌ Dihydroxyacetone [cytosol] | several | - | - | -
Ethanolamine transport inout via proton symport | Ethanolamine [extracellular space] + H+ [extracellular space] → Ethanolamine [cytosol] + H+ [cytosol] | several | - | WP_040255190.1 | -
Ethanesulfonate transport via ABC system | ATP [cytosol] + H2O [cytosol] + Ethanesulfonate [extracellular space] → ADP [cytosol] + H+ [cytosol] + Phosphate [cytosol] + Ethanesulfonate [cytosol] | several | - | - | -
Iron (II) transport via ABC system | ATP [cytosol] + H2O [cytosol] + Fe2+ [extracellular space] → ADP [cytosol] + Fe2+ [cytosol] + H+ [cytosol] + Phosphate [cytosol] | several | - | WP_040255258.1 and WP_052482078.1 | -
Iron (III) transport via ABC system | ATP [cytosol] + H2O [cytosol] + Fe3+ [extracellular space] → ADP [cytosol] + Fe3+ [cytosol] + H+ [cytosol] + Phosphate [cytosol] | several | 3.6.3.30 | WP_040255258.1 and WP_052482078.1 | -
Ferric iron uptake, plasma membrane | Fe3+ [extracellular space] → Fe3+ [cytosol] | several | - | WP_040254128.1 and WP_040254130.1 and WP_040254131.1 | -
D-fructose transport in via proton symport (periplasm) | D-Fructose [periplasm] + H+ [periplasm] → D-Fructose [cytosol] + H+ [cytosol] | several | - | WP_040247798.1 | -
Fumarate reversible transport via symport | Fumarate [extracellular space] + H+ [extracellular space] ⇌ Fumarate [cytosol] + H+ [cytosol] | several | - | WP_052482437.1 | -
D galactose transport in via proton symport | D-Galactose [extracellular space] + H+ [extracellular space] → D-Galactose [cytosol] + H+ [cytosol] | several | - | WP_052482010.1 or WP_078844875.1 | -
Galactitol transport via PEP:Pyr PTS | Phosphoenolpyruvate [cytosol] + Galactitol [extracellular space] → Galactitol 1-phosphate [cytosol] + Pyruvate [cytosol] | several | - | - | -
D-galacturonate transport via proton symport, reversible | D-Galacturonate [extracellular space] + H+ [extracellular space] ⇌ D-Galacturonate [cytosol] + H+ [cytosol] | several | - | WP_040252036.1 | -
D gluconate transport via proton symport | H+ [extracellular space] + D Gluconate [extracellular space] → H+ [cytosol] + D Gluconate [cytosol] | several | - | WP_040255304.1 | -
D-gluconate transport via proton symport, reversible | D-Gluconate [extracellular space] + H+ [extracellular space] ⇌ D-Gluconate [cytosol] + H+ [cytosol] | several | - | WP_040255304.1 | -
D-glucose transport via PEP:Pyr PTS | Phosphoenolpyruvate [cytosol] + D-Glucose [extracellular space] → D-Glucose 6-phosphate [cytosol] + Pyruvate [cytosol] | several | - | WP_040255166.1 or (WP_040249144.1 and WP_040255166.1) or (WP_040247371.1 and WP_040255165.1 and WP_040255166.1) | -
D-glucuronate transport via proton symport, reversible | D-Glucuronate [extracellular space] + H+ [extracellular space] ⇌ D-Glucuronate [cytosol] + H+ [cytosol] | several | - | WP_040252036.1 | -
L-glutamate transport via ABC system | ATP [cytosol] + H2O [cytosol] + L-Glutamate [extracellular space] → ADP [cytosol] + L-Glutamate [cytosol] + H+ [cytosol] + Phosphate [cytosol] | several | 3.6.3.21 | WP_040248433.1 and WP_040254685.1 | -
Glucan transport via ATP transporter | ATP [cytosol] + H2O [cytosol] + Beta-1,3/1,4-glucan (Barley, n=6, Glc beta1->3,4 Glc) [extracellular space] → ADP [cytosol] + H+ [cytosol] + Phosphate [cytosol] + Beta-1,3/1,4-glucan (Barley, n=6, Glc beta1->3,4 Glc) [cytosol] | several | - | - | -
Glucan transport via ATP transporter | ATP [cytosol] + H2O [cytosol] + Beta-1,3/1,4-glucan (Barley, n=4, Glc beta1->3,4 Glc) [extracellular space] → ADP [cytosol] + H+ [cytosol] + Phosphate [cytosol] + Beta-1,3/1,4-glucan (Barley, n=4, Glc beta1->3,4 Glc) [cytosol] | several | - | - | -
Glycine betaine transport via ABC system | ATP [cytosol] + H2O [cytosol] + Glycine betaine [extracellular space] → ADP [cytosol] + Glycine betaine [cytosol] + H+ [cytosol] + Phosphate [cytosol] | several | - | (WP_040254973.1 and WP_052482669.1 and WP_052483132.1) or (WP_040249977.1 and WP_040255666.1 and WP_040255668.1 and WP_040255670.1) | -
Glycine betaine transport via proton symport, reversible | Glycine betaine [extracellular space] + H+ [extracellular space] ⇌ Glycine betaine [cytosol] + H+ [cytosol] | several | - | WP_040246144.1 | -
Sn-Glycerol 3-phosphate transport via ABC system | ATP [cytosol] + H2O [cytosol] + Glycerol 3-phosphate [extracellular space] → ADP [cytosol] + Glycerol 3-phosphate [cytosol] + H+ [cytosol] + Phosphate [cytosol] | several | 3.6.3.20 | (WP_040246078.1 and WP_040249439.1 and WP_040254863.1) or (WP_040246027.1 and WP_040252077.1 and WP_040255658.1 and WP_040255964.1) | -
Hexanesulfonate transport via ABC system | ATP [cytosol] + H2O [cytosol] + Hexanesulfonate [extracellular space] → ADP [cytosol] + H+ [cytosol] + Phosphate [cytosol] + Hexanesulfonate [cytosol] | several | - | - | -
Ydroxyphenylacetate transport in via proton symporter | H+ [extracellular space] + 4-Hydroxyphenylacetate [extracellular space] ⇌ H+ [cytosol] + 4-Hydroxyphenylacetate [cytosol] | several | - | WP_052481990.1 | -
Hydroquinone transport inout via proton symport | H+ [extracellular space] + Hydroquinone [extracellular space] ⇌ H+ [cytosol] + Hydroquinone [cytosol] | several | - | - | -
Inositol transport in via proton symport | H+ [extracellular space] + Myo-Inositol [extracellular space] ⇌ H+ [cytosol] + Myo-Inositol [cytosol] | several | - | WP_052482278.1 | -
Isethionate transport via ABC system | ATP [cytosol] + H2O [cytosol] + Isethionate [extracellular space] → ADP [cytosol] + H+ [cytosol] + Phosphate [cytosol] + Isethionate [cytosol] | several | - | - | -
Lactose transport via ABC system (import) | ATP [cytosol] + H2O [cytosol] + Lactose [extracellular space] → ADP [cytosol] + H+ [cytosol] + Lactose [cytosol] + Phosphate [cytosol] | several | - | WP_040255658.1 and WP_052483002.1 and WP_078845347.1 | -
Laminoribiose transport via ABC-transporter | ATP [cytosol] + H2O [cytosol] + Laminaribiose [extracellular space] → ADP [cytosol] + H+ [cytosol] + Phosphate [cytosol] + Laminaribiose [cytosol] | several | - | - | -
L lysine transport out via proton antiport reversible | L-Lysine [cytosol] + H+ [extracellular space] → H+ [cytosol] + L-Lysine [extracellular space] | several | - | WP_040252980.1 | -
L malate reversible transport via proton symport | H+ [extracellular space] + L-Malate [extracellular space] ⇌ H+ [cytosol] + L-Malate [cytosol] | several | - | WP_052482437.1 | -
Malate transport via diffusion (periplasm to cytosol) | H+ [periplasm] + L-Malate [periplasm] ⇌ H+ [cytosol] + L-Malate [cytosol] | several | - | - | -
MALTHPabc | ATP [cytosol] + H2O [cytosol] + Maltoheptaose [extracellular space] → ADP [cytosol] + H+ [cytosol] + Maltoheptaose [cytosol] + Phosphate [cytosol] | several | - | - | -
Maltose transport via PEP:Pyr PTS | Phosphoenolpyruvate [cytosol] + Maltose [extracellular space] → Maltose 6'-phosphate [cytosol] + Pyruvate [cytosol] | several | - | - | -
L-methionine transport via ABC system | ATP [cytosol] + H2O [cytosol] + L-Methionine [extracellular space] → ADP [cytosol] + H+ [cytosol] + L-Methionine [cytosol] + Phosphate [cytosol] | several | - | WP_040249277.1 and WP_040255040.1 and WP_040255041.1 | -
Magnesium transport in/out via permease (no H+) | Magnesium [extracellular space] → Magnesium [cytosol] | several | - | WP_040254563.1 | -
Manganese transport in via proton symport | H+ [extracellular space] + Mn2+ [extracellular space] → H+ [cytosol] + Mn2+ [cytosol] | several | - | WP_040258038.1 | -
Sodium proton antiporter (H:NA is 2) | Sodium [cytosol] + 2 H+ [extracellular space] → 2 H+ [cytosol] + Sodium [extracellular space] | several | - | WP_040250158.1 | -
Nickel transport via ABC system | ATP [cytosol] + H2O [cytosol] + Nickel [extracellular space] → ADP [cytosol] + H+ [cytosol] + Nickel [cytosol] + Phosphate [cytosol] | several | 3.6.3.24 | - | -
O-antigen unit (O5) translocase | H+ [periplasm] + Undecaprenyl diphosphate galactose-rhamnose-mannose-abequose-acetyl [cytosol] → H+ [cytosol] + Undecaprenyl diphosphate galactose-rhamnose-mannose-abequose-acetyl [periplasm] | several | - | - | -
O-antigen unit (O5) translocase | Undecaprenyl diphosphate galactose-rhamnose-mannose-abequose-acetyl [periplasm] → Undecaprenyl diphosphate galactose-rhamnose-mannose-abequose-acetyl [extracellular space] | several | - | - | -
Pdima translocase | Phthiocerol dimycocerosate A (Mtb) [cytosol] → Phthiocerol dimycocerosate A (Mtb) [extracellular space] | several | - | - | -
Phosphate transport via ABC system | ATP [cytosol] + H2O [cytosol] + Phosphate [extracellular space] → ADP [cytosol] + H+ [cytosol] + 2 Phosphate [cytosol] | several | 3.6.3.27 | WP_040250579.1 or WP_040251943.1 | -
L-proline transport via ABC system | ATP [cytosol] + H2O [cytosol] + L-Proline [extracellular space] → ADP [cytosol] + H+ [cytosol] + Phosphate [cytosol] + L-Proline [cytosol] | several | - | (WP_040254973.1 and WP_052482669.1 and WP_052483132.1) or (WP_040249977.1 and WP_040255666.1 and WP_040255668.1 and WP_040255670.1) | -
Raffinose transport in via proton symport | H+ [extracellular space] + Raffinose [extracellular space] → H+ [cytosol] + Raffinose [cytosol] | several | - | - | -
Nicotinamide riboside transport into periplasm | N Ribosylnicotinamide C11H15N2O5 [extracellular space] → N Ribosylnicotinamide C11H15N2O5 [periplasm] | several | - | - | -
Nicotinamide riboside transport | N Ribosylnicotinamide C11H15N2O5 [periplasm] → N Ribosylnicotinamide C11H15N2O5 [cytosol] | several | - | WP_040255130.1 | -
Salicin transport via PEP:Pyr PTS | Phosphoenolpyruvate [cytosol] + Salicin [extracellular space] → Pyruvate [cytosol] + Salicin 6-phosphate [cytosol] | several | - | WP_040247371.1 and WP_040255165.1 and WP_040255166.1 | -
Sulfur diffusion | Sulfur [extracellular space] ⇌ Sulfur [cytosol] | several | - | none (spontaneous) | -
Sulfoacetate transport via ABC system | ATP [cytosol] + H2O [cytosol] + Sulfoacetate [extracellular space] → ADP [cytosol] + H+ [cytosol] + Phosphate [cytosol] + Sulfoacetate [cytosol] | several | - | - | -
Tartrate/succinate antiporter | Succinate [cytosol] + L-tartrate [extracellular space] ⇌ L-tartrate [cytosol] + Succinate [extracellular space] | several | - | WP_078845377.1 | -
Taurine transport via ABC system | ATP [cytosol] + H2O [cytosol] + Taurine [extracellular space] → ADP [cytosol] + H+ [cytosol] + Phosphate [cytosol] + Taurine [cytosol] | several | 3.6.3.36 | WP_040250694.1 and WP_052483143.1 and WP_078844964.1 | -
Thymine transport inout via proton symport | H+ [extracellular space] + Thymine [extracellular space] ⇌ H+ [cytosol] + Thymine [cytosol] | several | - | - | -
L threonine reversible transport via proton symport | H+ [extracellular space] + L-Threonine [extracellular space] ⇌ H+ [cytosol] + L-Threonine [cytosol] | several | - | WP_040250013.1 | -
Uracil transport in via proton symport | H+ [extracellular space] + Uracil [extracellular space] → H+ [cytosol] + Uracil [cytosol] | several | - | WP_052482663.1 | -
Urate permease | H+ [extracellular space] + Urate [extracellular space] ⇌ H+ [cytosol] + Urate [cytosol] | several | - | WP_052482680.1 | -
Xanthine transport in via proton symport | H+ [extracellular space] + Xanthine [extracellular space] → H+ [cytosol] + Xanthine [cytosol] | several | - | WP_052482680.1 | -
Xylotriose ABC transport | ATP [cytosol] + H2O [cytosol] + Xylotriose [extracellular space] → ADP [cytosol] + H+ [cytosol] + Phosphate [cytosol] + Xylotriose [cytosol] | several | - | - | -
D-xylose transport via ABC system | ATP [cytosol] + H2O [cytosol] + D-Xylose [extracellular space] → ADP [cytosol] + H+ [cytosol] + Phosphate [cytosol] + D-Xylose [cytosol] | several | - | WP_040246379.1 and WP_040246380.1 and WP_063778690.1 | -
Xylobiose ABC transport | ATP [cytosol] + H2O [cytosol] + Xylobiose [extracellular space] → ADP [cytosol] + H+ [cytosol] + Phosphate [cytosol] + Xylobiose [cytosol] | several | - | - | -
D-xylose transport in via proton symport | H+ [extracellular space] + D-Xylose [extracellular space] → H+ [cytosol] + D-Xylose [cytosol] | several | - | WP_052482010.1 or WP_078844875.1 | -
Calcium efflux  via ABC system | ATP [cytosol] + Calcium [cytosol] + H2O [cytosol] → ADP [cytosol] + H+ [cytosol] + Phosphate [cytosol] + Calcium [extracellular space] | several | 3.6.3, 3.6.3.8 | WP_040252253.1 | -
Calcium transport inout via proton antiporter | Calcium [cytosol] + H+ [extracellular space] ⇌ H+ [cytosol] + Calcium [extracellular space] | several | - | WP_040254576.1 | -
Citrate transport in via Ca complex | Calcium [extracellular space] + Citrate [extracellular space] + H+ [extracellular space] → Calcium [cytosol] + Citrate [cytosol] + H+ [cytosol] | several | - | WP_040254879.1 | -
Cadminum transport out via antiport | Cadmium [cytosol] + H+ [extracellular space] + Potassium [extracellular space] → H+ [cytosol] + Potassium [cytosol] + Cadmium [extracellular space] | several | - | WP_040255479.1 | -
NAKtr | Potassium [cytosol] + Sodium [extracellular space] → Sodium [cytosol] + Potassium [extracellular space] | several | - | WP_052482307.1 | -
Potassium ABC transporter | ATP [cytosol] + H2O [cytosol] + Potassium [extracellular space] → ADP [cytosol] + H+ [cytosol] + Potassium [cytosol] + Phosphate [cytosol] | several | 3.6.3.12 | WP_040250633.1 and WP_040250635.1 and WP_040250636.1 | -
Zinc transport out via antiport | Zinc [cytosol] + H+ [extracellular space] + Potassium [extracellular space] → H+ [cytosol] + Potassium [cytosol] + Zinc [extracellular space] | several | - | WP_040255479.1 | -
Zinc transport via ABC system | ATP [cytosol] + H2O [cytosol] + Zinc [extracellular space] → ADP [cytosol] + H+ [cytosol] + Phosphate [cytosol] + Zinc [cytosol] | several | 3.6.3.5 | WP_040253781.1 and WP_040253786.1 and WP_040255757.1 | -
Copper transport via ABC system | ATP [cytosol] + H2O [cytosol] + Cu2+ [extracellular space] → ADP [cytosol] + Cu2+ [cytosol] + H+ [cytosol] + Phosphate [cytosol] | several | 3.6.3.4 | WP_040253318.1 | -
Copper export via ATPase | ATP [cytosol] + Cu2+ [cytosol] + H2O [cytosol] → ADP [cytosol] + H+ [cytosol] + Phosphate [cytosol] + Cu2+ [extracellular space] | several | 3.6.3.4 | WP_040251452.1 or WP_040253318.1 | -
Nitrite transport in via proton symport, reversible | H+ [extracellular space] + Nitrite [extracellular space] ⇌ H+ [cytosol] + Nitrite [cytosol] | several | - | - | -
Nitrate transport in via nitrite antiport | Nitrite [cytosol] + Nitrate [extracellular space] → Nitrate [cytosol] + Nitrite [extracellular space] | several | - | WP_040246336.1 | -

Genes: WP_040248463.1, WP_040246223.1, WP_040246224.1, WP_040254862.1, WP_078844875.1, WP_040247371.1, WP_040255165.1, WP_040255166.1, WP_040246147.1, WP_052482908.1, WP_040252253.1, WP_040254576.1, WP_040255478.1, WP_040255479.1, WP_040249977.1, WP_040255666.1, WP_040255668.1, WP_040255670.1, WP_040254879.1, WP_040254563.1, WP_040253318.1, WP_040251452.1, WP_040255190.1, WP_040255258.1, WP_052482078.1, WP_040254128.1, WP_040254130.1, WP_040254131.1, WP_040247798.1, WP_052482437.1, WP_052482010.1, WP_040252036.1, WP_040255304.1, WP_040249144.1, WP_040248433.1, WP_040254685.1, WP_040254973.1, WP_052482669.1, WP_052483132.1, WP_040246144.1, WP_040246078.1, WP_040249439.1, WP_040254863.1, WP_040246027.1, WP_040252077.1, WP_040255658.1, WP_040255964.1, WP_052481990.1, WP_052482278.1, WP_040250633.1, WP_040250635.1, WP_040250636.1, WP_052483002.1, WP_078845347.1, WP_040252980.1, WP_040249277.1, WP_040255040.1, WP_040255041.1, WP_040258038.1, WP_052482307.1, WP_040250158.1, WP_040246336.1, WP_040250579.1, WP_040251943.1, WP_040255130.1, WP_078845377.1, WP_040250694.1, WP_052483143.1, WP_078844964.1, WP_040250013.1, WP_052482663.1, WP_052482680.1, WP_040246379.1, WP_040246380.1, WP_063778690.1, WP_040253781.1, WP_040253786.1, WP_040255757.1